Citric acid cycle in Acinetobacter sp RUH2624
Subsystem of AGORA2 Acinetobacter sp RUH2624, a genome-scale metabolic model of Acinetobacter sp RUH2624, version 2.01. It holds 24 reactions and 17 genes.

1. succinate dehyrdogenase (SUCD4), EC 1.3.99.1
   FADH2 + Ubiquinone-8 ⇌ FAD + Ubiquinol-8  (cytosol)
   Genes: (HMPREF0014_RS17310 and HMPREF0014_RS17315) or HMPREF0014_RS17325 or HMPREF0014_RS17320
   MetaNetX MNXR84240

2. 3-Carboxy-1-hydroxypropyl-ThPP:lipoamide (3CARLPDH), EC 1.2.4.2
   3-Carboxy-1-hydroxypropyl-ThPP + lipoamide ⇌ S-Succinyldihydrolipoamide + Thiamine diphosphate  (cytosol)
   Genes: HMPREF0014_RS17305
   MetaNetX MNXR79613

3. 2-oxoglutarate dehydrogenase (r0163c), EC 1.2.4.2
   2-Oxoglutarate + H+ + Thiamine diphosphate → 3-Carboxy-1-hydroxypropyl-ThPP + CO2  (cytosol)
   Genes: HMPREF0014_RS17305
   MetaNetX MNXR70375

4. Aconitase (ACONT), EC 4.2.1.3
   Citrate ⇌ Isocitrate  (cytosol)
   Rhea 10339; KEGG R01324; MetaNetX MNXR95384

5. aconitase (half-reaction B, Isocitrate hydro-lyase) (ACONTb), EC 4.2.1.3
   cis-Aconitate + H2O ⇌ Isocitrate  (cytosol)
   Genes: HMPREF0014_RS14375 or (HMPREF0014_RS14375 and HMPREF0014_RS22585)
   MetaNetX MNXR30609

6. Isocitrate Dehydrogenase (NADP) (ICDHy), EC 1.1.1.42
   Isocitrate + NADP+ → 2-Oxoglutarate + CO2 + NADPH  (cytosol)

7. Isocitrate lyase (ICL), EC 4.1.3.1
   Isocitrate → glyoxylate + Succinate  (cytosol)
   Genes: HMPREF0014_RS08135
   MetaNetX MNXR31733

8. succinate dehydrogenase (SUCD1), EC 1.3.5.2
   FAD + Succinate ⇌ FADH2 + Fumarate  (cytosol)
   Genes: HMPREF0014_RS17325 or HMPREF0014_RS17320 or (unknown gene and HMPREF0014_RS17310 and HMPREF0014_RS17315)
   MetaNetX MNXR82874

9. fumarate reductase (FRD2), EC 1.3.99.1
   Fumarate + Menaquinol 8 → Menaquinone 8 + Succinate  (cytosol)
   Genes: HMPREF0014_RS17315 or unknown genes and HMPREF0014_RS17325 and unknown genes and HMPREF0014_RS17320) or (HMPREF0014_RS17315 and HMPREF0014_RS17310)
   MetaNetX MNXR26704

10. Malate dehydrogenase (menaquinone 8 as acceptor) (MDH3), EC 1.1.5.4
   L-malate + Menaquinone 8 → Menaquinol 8 + Oxaloacetate  (cytosol)
   Genes: HMPREF0014_RS07725
   MetaNetX MNXR26688

11. citrate synthase (CS), EC 2.3.3.1, 2.3.3.16, 2.3.3.3
   Acetyl-CoA + H2O + Oxaloacetate → Citrate + CoA + H+  (cytosol)

12. aconitase (half-reaction A, Citrate hydro-lyase) (ACONTa), EC 4.2.1.3
   Citrate ⇌ cis-Aconitate + H2O  (cytosol)
   Genes: HMPREF0014_RS14375 or (HMPREF0014_RS22585 and HMPREF0014_RS14375)
   MetaNetX MNXR443

13. Citrate Lyase (CITL), EC 4.1.3.6
   Citrate → Acetate + Oxaloacetate  (cytosol)
   Rhea 10763; KEGG R00362; MetaNetX MNXR96731

14. Malate Dehydrogenase (MDH), EC 1.1.1.299, 1.1.1.37
   L-malate + NAD+ ⇌ H+ + NADH + Oxaloacetate  (cytosol)
   Genes: HMPREF0014_RS18770
   Rhea 21435; KEGG R00342; MetaNetX MNXR101439

15. Oxaloacetate synthase, reversible (OAASr), EC 2.3.3.1, 2.3.3.3, 4.1.3.7
   Citrate + CoA + H+ ⇌ Acetyl-CoA + H2O + Oxaloacetate  (cytosol)
   Genes: HMPREF0014_RS17330
   MetaNetX MNXR1298

16. succinate dehydrogenase (irreversible) (SUCDi), EC 1.3.5.2
   Ubiquinone-8 + Succinate → Fumarate + Ubiquinol-8  (cytosol)
   Genes: HMPREF0014_RS17315 or (unknown gene and HMPREF0014_RS17325 and unknown genes and HMPREF0014_RS17320 and unknown gene) or (HMPREF0014_RS17315 and HMPREF0014_RS17310)
   MetaNetX MNXR69008

17. fumarate reductase (FRD3), EC 1.3.99.1
   2-Demethylmenaquinol 8 + Fumarate → 2-Demethylmenaquinone 8 + Succinate  (cytosol)
   Genes: HMPREF0014_RS17315 or (HMPREF0014_RS17320 and unknown genes and HMPREF0014_RS17325) or (HMPREF0014_RS17315 and HMPREF0014_RS17310)
   MetaNetX MNXR69006

18. succinyl-CoA synthetase (ADP-forming) (SUCOAS), EC 6.2.1.5
   ATP + CoA + Succinate ⇌ ADP + phosphate + Succinyl-CoA  (cytosol)
   Genes: HMPREF0014_RS17290 and HMPREF0014_RS17285
   MetaNetX MNXR4958

19. succinyl-CoA:enzyme N6-(dihydrolipoyl)lysine S-succinyltransferase, irreversible (r0556ci)
   dihydrolipoamide + Succinyl-CoA → S-Succinyldihydrolipoamide + CoA  (cytosol)
   Genes: HMPREF0014_RS17300

20. fumarate reductase (FRD7), EC 1.3.99.1
   Fumarate + Ubiquinol-8 → Ubiquinone-8 + Succinate  (cytosol)

21. Fumarase (FUM), EC 4.2.1.2
   Fumarate + H2O ⇌ L-malate  (cytosol)
   Genes: HMPREF0014_RS22835 or HMPREF0014_RS13230
   Rhea 12463; KEGG R01082; MetaNetX MNXR99705

22. (S)-Malate:FAD oxidoreductase, irreversible (MALFADOi)
   FAD + L-malate → FADH2 + Oxaloacetate  (cytosol)
   Genes: HMPREF0014_RS07725

23. Malate dehydrogenase (ubiquinone 8 as acceptor) (MDH2), EC 1.1.5.4
   L-malate + Ubiquinone-8 → Oxaloacetate + Ubiquinol-8  (cytosol)
   Genes: HMPREF0014_RS07725
   MetaNetX MNXR69427

24. malic enzyme (NAD) (ME1), EC 1.1.1.38
   L-malate + NAD+ → CO2 + NADH + Pyruvate  (cytosol)
   Genes: HMPREF0014_RS21930
   MetaNetX MNXR3470

Genes: HMPREF0014_RS17305, HMPREF0014_RS14375, HMPREF0014_RS22585, HMPREF0014_RS17315, HMPREF0014_RS17325, HMPREF0014_RS17320, HMPREF0014_RS17310, HMPREF0014_RS22835, HMPREF0014_RS13230, HMPREF0014_RS08135, HMPREF0014_RS07725, HMPREF0014_RS18770, HMPREF0014_RS21930, HMPREF0014_RS17330, HMPREF0014_RS17290, HMPREF0014_RS17285, HMPREF0014_RS17300